Organism: Rattus norvegicus
Category: Metabolic

Description:
A triglyceride (TG, triacylglycerol, TAG, or triacylglyceride) is an ester derived from glycerol and three fatty acids. Triglycerides are the main constituents of body fat in humans and other animals, as well as vegetable fat. They are also present in the blood to enable the bidirectional transference of adipose fat and blood glucose from the liver, and are a major component of human skin oils (Wikipedia). De novo biosynthesis of triglycerides is also known as the phosphatidic acid pathway, and it is mainly associated with the liver and adipose tissue. All membrane-localized enzymes are coloured dark green in the image. First, dihydroxyacetone phosphate (or glycerone phosphate) from glycolysis is used by the cytosolic enzyme glycerol-3-phosphate dehydrogenase [NAD(+)] to synthesize sn-glycerol 3-phosphate. Second, the mitochondrial outer membrane enzyme glycerol-3-phosphate acyltransferase esterifies an acyl-group to the sn-1 position of sn-glycerol 3-phosphate to form 1-acyl-sn-glycerol 3-phosphate (lysophosphatidic acid or LPA). The next three steps are localized to the endoplasmic reticulum membrane. The enzyme 1-acyl-sn-glycerol-3-phosphate acyltransferase converts LPA into phosphatidic acid (1,2-diacyl-sn-glycerol 3-phosphate) by esterifying an acyl-group to the sn-2 position of the glycerol backbone. Next, magnesium-dependent phosphatidate phosphatase catalyzes the conversion of phosphatidic acid into diacylglycerol. Last, the enzyme diacylglycerol O-acyltransferase synthesizes triacylglycerol from diacylglycerol and a fatty acyl-CoA.

Reactions and transport:
1. NADH + Dihydroxyacetone phosphate + Hydrogen Ion => NAD + Glycerol 3-phosphate; catalysed by Glycerol-3-phosphate dehydrogenase [NAD(+)], cytoplasmic (Gpd1l)
2. Decanoyl-CoA + Glycerol 3-phosphate => Coenzyme A + LPA(10:0/0:0); catalysed by Glycerol-3-phosphate acyltransferase 2, mitochondrial (Gpat2)
3. Transport: LPA(10:0/0:0) [Mitochondrial Outer Membrane] => LPA(10:0/0:0) [Endoplasmic Reticulum Membrane]
4. LPA(10:0/0:0) + Pentadecanoyl-CoA => Coenzyme A + PA(10:0/15:0); catalysed by 1-acylglycerol-3-phosphate O-acyltransferase 1
5. PA(10:0/15:0) + Water => DG(10:0/15:0/0:0) + Phosphate; catalysed by Lipin 2
6. DG(10:0/15:0/0:0) + Anteisopentacosanoyl-CoA => Coenzyme A + TG(10:0/15:0/a-25:0); catalysed by Diacylglycerol O-acyltransferase (Dgat1)

Linked pathways:
Glycolysis via Dihydroxyacetone phosphate

Proteins:
Glycerol-3-phosphate dehydrogenase [NAD(+)] (Gpd1l, D3ZAP9); Glycerol-3-phosphate acyltransferase 2, mitochondrial (Gpat2, D3ZI76); 1-acylglycerol-3-phosphate O-acyltransferase 1; Lipin 2; Diacylglycerol O-acyltransferase 1 (Dgat1, Q9ERM3)

Metabolites:
Anteisopentacosanoyl-CoA; Coenzyme A; DG(10:0/15:0/0:0); Decanoyl-CoA; Dihydroxyacetone phosphate; Glycerol 3-phosphate; Hydrogen Ion; LPA(10:0/0:0); NAD; NADH; PA(10:0/15:0); Pentadecanoyl-CoA; Phosphate; TG(10:0/15:0/a-25:0); Water

Pathway: De Novo Triacylglycerol Biosynthesis TG(10:0/15:0/a-25:0) (SMP0104916, PW105957)